Cardiolipin Biosynthesis CL(i-12:0/i-18:0/a-25:0/a-21:0) (SMP0053095, PW054003)

Organism: Homo sapiens
Category: Disease

Description:
Cardiolipin (CL) is an important component of the inner mitochondrial membrane where it constitutes about 20% of the total lipid composition. It is essential for the optimal function of numerous enzymes that are involved in mitochondrial energy metabolism. (Wikipedia) Cardiolipin biosynthesis occurs mainly in the mitochondria, but there also exists an alternative synthesis route for CDP-diacylglycerol that takes place in the endoplasmic reticulum. This second route may supplement this pathway. All membrane-localized enzymes are coloured dark green in the image. First, dihydroxyacetone phosphate (or glycerone phosphate) from glycolysis is used by the cytosolic enzyme glycerol-3-phosphate dehydrogenase [NAD(+)] to synthesize sn-glycerol 3-phosphate. Second, the mitochondrial outer membrane enzyme glycerol-3-phosphate acyltransferase esterifies an acyl-group to the sn-1 position of sn-glycerol 3-phosphate to form 1-acyl-sn-glycerol 3-phosphate (lysophosphatidic acid or LPA). Third, the enzyme 1-acyl-sn-glycerol-3-phosphate acyltransferase converts LPA into phosphatidic acid (PA or 1,2-diacyl-sn-glycerol 3-phosphate) by esterifying an acyl-group to the sn-2 position of the glycerol backbone. PA is then transferred to the inner mitochondrial membrane to continue cardiolipin synthesis. Fourth, magnesium-dependent phosphatidate cytidylyltransferase catalyzes the conversion of PA into CDP-diacylglycerol. Fifth, CDP-diacylglycerol--glycerol-3-phosphate 3-phosphatidyltransferase synthesizes phosphatidylglycerophosphate (PGP). Sixth, phosphatidylglycerophosphatase and protein-tyrosine phosphatase dephosphorylates PGP to form phosphatidylglycerol (PG). Last, cardiolipin synthase catalyzes the synthesis of cardiolipin by transferring a phosphatidyl group from a second CDP-diacylglycerol to PG. It requires a divalent metal cation cofactor. Newly synthesized cardiolipins undergo remodeling, a process carried out by the enzyme tafazzin. A mutated tafazzin gene disrupts this post-synthetic remodeling and causes Barth syndrome (BTHS), an X-linked human disease (PMID: 16973164). BTHS patients seem to lack acyl specificity and consequently, many potential cardiolipin species can exist (PMID: 16226238).

Steps:
1. NADH + Dihydroxyacetone phosphate + Hydrogen Ion => NAD + Glycerol 3-phosphate; catalyst: Glycerol-3-phosphate dehydrogenase [NAD(+)], cytoplasmic (GPD1)
2. Isododecanoyl-CoA + Glycerol 3-phosphate => Coenzyme A + LPA(i-12:0/0:0); catalyst: Glycerol-3-phosphate acyltransferase 1, mitochondrial (GPAM)
3. LPA(i-12:0/0:0) + Isooctadecanoyl-CoA => Coenzyme A + PA(i-12:0/i-18:0); catalyst: 1-acyl-sn-glycerol-3-phosphate acyltransferase epsilon (AGPAT5)
4. Cytidine triphosphate + PA(i-12:0/i-18:0) => CDP-DG(i-12:0/i-18:0) + Pyrophosphate; catalyst: Phosphatidate cytidylyltransferase 2 (CDS2); EC 2.7.7.41
5. CDP-DG(i-12:0/i-18:0) + Glycerol 3-phosphate => Cytidine monophosphate + PGP(i-12:0/i-18:0); catalyst: CDP-diacylglycerol--glycerol-3-phosphate 3-phosphatidyltransferase, mitochondrial (PGS1); EC 2.7.8.5
6. Water + PGP(i-12:0/i-18:0) => PG(i-12:0/i-18:0) + Phosphate; catalyst: Phosphatidylglycerophosphatase and protein-tyrosine phosphatase 1 (PTPMT1)
7. PG(i-12:0/i-18:0) + CDP-DG(a-25:0/a-21:0) => Cytidine monophosphate + CL(i-12:0/i-18:0/a-25:0/a-21:0); catalyst: Cardiolipin synthase (CRLS1)

Linked pathways:
Glycolysis via Dihydroxyacetone phosphate

Proteins:
Phosphatidate cytidylyltransferase 2 (CDS2, O95674); Cardiolipin synthase (CRLS1, Q9UJA2); CDP-diacylglycerol--glycerol-3-phosphate 3-phosphatidyltransferase, mitochondrial (PGS1, Q32NB8); Glycerol-3-phosphate acyltransferase 1, mitochondrial (GPAM, Q9HCL2); Glycerol-3-phosphate dehydrogenase [NAD(+)], cytoplasmic (GPD1, P21695); Phosphatidylglycerophosphatase and protein-tyrosine phosphatase 1 (PTPMT1, Q8WUK0); 1-acyl-sn-glycerol-3-phosphate acyltransferase epsilon (AGPAT5, Q9NUQ2)

Metabolites:
CDP-DG(a-25:0/a-21:0); CDP-DG(i-12:0/i-18:0); CL(i-12:0/i-18:0/a-25:0/a-21:0); Coenzyme A; Cytidine monophosphate; Cytidine triphosphate; Dihydroxyacetone phosphate; Glycerol 3-phosphate; Hydrogen Ion; Isododecanoyl-CoA; Isooctadecanoyl-CoA; LPA(i-12:0/0:0); NAD; NADH; PA(i-12:0/i-18:0); PG(i-12:0/i-18:0); PGP(i-12:0/i-18:0); Phosphate; Pyrophosphate; Water

References:
PMID 16678169, PMID 21173190, PMID 22409430, PMID 18238778, PMID 16460752, PMID 24549054, PMID 7772607, PMID 14702039, PMID 17974005